Exchange reaction in an organism or community that the file does not name
Subsystem of tarmodelcandida (hongzhonglu/AlphaGEM), a genome-scale metabolic model of an organism or community that the file does not name. It holds 264 reactions.

Boundary reactions, extracellular space, leaves the system: (1->3)-beta-D-glucan; (R)-carnitine; (R)-lactate; (R)-mevalonate; (R)-pantothenate; (R,R)-2,3-butanediol; (S)-3-methyl-2-oxopentanoate; (S)-lactate; (S)-malate; 1-(sn-glycero-3-phospho)-1D-myo-inositol; 1-acylglycerophosphocholine; 2'-deoxyadenosine; 2'-deoxyguanosine; 2'-deoxyinosine; 2'-deoxyuridine; 2-isopropylmalate; 2-methylbutanal; 2-methylbutanol; 2-methylbutyl acetate; 2-oxoglutarate; 2-phenylethanol; 3-methylbutanal; 4-aminobenzoate; 5-aminolevulinate; 5-formyltetrahydrofolic acid; 7,8-diaminononanoate; 8-amino-7-oxononanoate; 9H-xanthine; acetaldehyde; acetate; adenine; adenosine 3',5'-bismonophosphate; adenosine; allantoate; allantoin; trehalose; alpha-D-glucosamine 6-phosphate; biotin; carbon dioxide; choline; citrate; cytidine; cytosine; D-arabinose; D-fructose; D-galactose; D-galacturonate; D-glucitol; D-mannose; D-ribose; D-xylose; decanoate; deoxycytidine; dTTP; episterol; ergosterol; ethanol; ethanolamine; ethyl acetate; fecosterol; FMN; folate; formate; fumarate; gamma-aminobutyrate; glutathione disulfide; glutathione; glycerol; L-glycine; glycolaldehyde; glyoxylate; guanine; guanosine; hexadecanal; hypoxanthine; indol-3-ylacetaldehyde; inosine; isoamyl acetate; isoamylol; isobutanol; isobutyl acetate; isobutyraldehyde; L-alanine; L-arabinitol; L-arabinose; L-arginine; L-asparagine; L-aspartate; L-cysteine; L-glucitol; L-glutamate; L-glutamine; L-histidine; L-homoserine; L-isoleucine; L-leucine; L-lysine; L-methionine; L-phenylalanine; L-proline; L-serine; L-sorbose; L-threonine; L-tryptophan; L-tyrosine; L-valine; lanosterol; laurate; maltose; myo-inositol; N,N'-diformyldityrosine; nicotinate; NMN; octanoate; ornithine; oxaloacetate; palmitate; palmitoleate; pectin; phenethyl acetate; phenylacetaldehyde; putrescine; pyridoxine; pyruvate; riboflavin; S-adenosyl-L-methionine; S-methyl-L-methionine; sn-glycero-3-phosphocholine; spermidine; spermine; stearate; succinate; sucrose; sulphite; taurine; TDP; thiamine; TMP; thymidine; tryptophol; uracil; urea; uridine; xanthosine; xylitol; zymosterol; 14-demethyllanosterol; ergosta-5,7,22,24(28)-tetraen-3beta-ol; butyrate; hexanoate.

Boundary reactions, extracellular space, leaves the system: oleate; myristate; raffinose; melibiose; cysteamine; methanol; Ala-Gly; 3-oxalomalate(3-); 6-O-alpha-D-glucopyranosyl-D-fructofuranose; 5-dehydro-D-gluconate; D-tagatose; turanose; D-glucose 6-phosphate; alpha-maltotriose; D-glucose 1-phosphate; methyl alpha-D-glucopyranoside; D-Glucosamine; glycerone; Ala-Gln; Ala-Leu; Gly-Gln; Ala-His; Gly-Asn; Ala-Glu; Gly-Met; Ala-Asp; Gly-Glu; Ala-Thr; Met-Ala; L-citrulline; 2-aminobutanoate; choline phosphate; glycerol 1-phosphate; 2-phospho-D-glyceric acid; GMP; 3-phospho-serine; O-phosphonatooxy-D-serine(2-); diphosphate; triphosphate; phosphoenolpyruvate; N(omega)-phospho-L-arginine; carbamoyl phosphate; O-phosphoethanolamine; cysteamine S-phosphate; guanosine 2'-monophosphate; glycerol 2-phosphate(2-); 3'-GMP; 2-phosphoglycolate; 6-phospho-D-gluconate; D-mannose 6-phosphate; 2',3'-cyclic GMP; O(4)-phospho-L-tyrosine; O-phospho-L-threonine; 3-phosphonato-D-glycerate(3-); adenosine 2'-phosphate; 3'-AMP; 2',3'-cyclic AMP; D-mannose 1-phosphate; AMP; N(alpha)-acetyl-L-methionine; L-Methionine S-oxide; 3-sulfino-L-alanine; N-acetyl-L-cysteine; L-cysteate; 2-hydroxyethane-1-sulfonate; acetoacetate; N-acetyl-L-glutamate; UMP; CMP; thymidine 5'-monophosphate; thymidine 3'-monophosphate; cytidine 2'-phosphate; uridine 2'-phosphate; 3'-UMP; 2',3'-cyclic CMP; 2',3'-cyclic UMP; ethyl hexanoate; ethyl octanoate; ethyl butanoate; hexyl acetate; ethyl decanoate; propanal; propanol; methional; methionol; (4-hydroxyphenyl)acetaldehyde; tyrosol; tyrosyl acetate; methionyl acetate; propyl acetate; ethyl propionate; hydrogen sulfide; alkanesulfonate; taurocholate.

Boundary reactions, extracellular space, both ways: ammonium; D-glucose; H+; iron(2+); oxygen; phosphate; potassium; sodium; sulphate; H2O; chloride; Cu2(+); Mn(2+); Zn(2+); Mg(2+); Ca(2+).

Boundary reactions, extracellular space, closed by default: bicarbonate.

Boundary reactions, cytosol, leaves the system: biomass.

Boundary reactions, cytosol, closed by default: lipid backbone; lipid chain.